Homo sapiens (matthiaskoenig/cy3sbml): Proline Metabolism
Organism: Homo sapiens
6 reactions and 4 genes.

reaction | equation | compartment | EC | gene rule | PMID
L-Arginine,NADPH:oxygen oxidoreductase (N-(omega)-hydroxyarginine-forming) | L-Arginine + H+ + NADPH + O2 → H2O + NADP+ + Nwharg c | cytosol | 1.14.13.39 | NOS2 or NOS3 | -
Nitric Oxide Synthase (NO forming) | NADPH + 2 Nwharg c + 2 O2 → 2 L-Citrulline + 2 H2O + H+ + NADP+ + 2 Nitric oxide | cytosol | 1.14.13.39 | NOS2 or NOS3 | -
L glutamate 5 semialdehyde dehydratase  reversible  mitochondrial | L-Glutamate 5-semialdehyde ⇌ 1-Pyrroline-5-carboxylate + H2O + H+ | mitochondria | - | - | -
Pyrroline-5-carboxylate reductase (m) | 1-Pyrroline-5-carboxylate + 2 H+ + NADH → NAD+ + L-Proline | mitochondria | 1.5.1.2, 1.5.99.8 | PYCR1 | -
Proline dehydrogenase (m) | FAD + L-Proline → 1-Pyrroline-5-carboxylate + FADH2 + H+ | mitochondria | 1.5.-.-, 1.5.99.8 | PRODH | -
Pyrroline-5-carboxylate reductase, mitochondria | 1-Pyrroline-5-carboxylate + 2 H+ + NADPH → NADP+ + L-Proline | mitochondria | 1.5.1.2 | PYCR1 | -

Genes: PRODH, PYCR1, NOS2, NOS3